Amino sugar and nucleotide sugar metabolism in Plasmodium falciparum (isolate Dd2)
Subsystem of Path2Models BMID000000141165, a genome-scale metabolic model of Plasmodium falciparum (isolate Dd2). It holds 17 reactions and 9 genes.
The model assigns no subsystems; reactions are grouped by the KEGG pathway of their KEGG reaction, so a group may be only a fragment of its pathway. Arrows are two-way because the pipeline did not curate directions.

reaction | equation | compartment | EC | gene rule | PMID
MNXR2949_i: ATP:D-mannose 6-phosphotransferase | H(+) + D-mannopyranose 6-phosphate(2-) + ADP <-> D-mannopyranose + ATP | intracellular | 2.7.1.1, 2.7.1.7 | PFDG_04244 | -
MNXR15097_i: Protein-N(pai)-phosphohistidine:sugar N(pai)-phosphotransferase | 2 H(+) + D-mannopyranose 6-phosphate(2-) + Protein histidine <-> D-mannopyranose + Protein N(pi)-phospho-L-histidine | intracellular | 2.7.1.69 | PFDG_04244 | -
MNXR2783_i: GDP-mannose 4,6-hydro-lyase (GDP-4-dehydro-6-deoxy-D-mannose-forming) | H2O + GDP-4-dehydro-6-deoxy-alpha-D-mannose(2-) <-> GDP-alpha-D-mannose | intracellular | 4.2.1.47 | PFDG_03390 | -
MNXR3412_i: GTP:alpha-D-mannose-1-phosphate guanylyltransferase | H(+) + GTP + alpha-D-mannose 1-phosphate(2-) <-> diphosphate(3-) + GDP-alpha-D-mannose | intracellular | 2.7.7.13 | PFDG_03964 | -
MNXR55693_i: GDP:D-mannose-1-phosphate guanylyltransferase | H(+) + GDP-alpha-D-mannose + phosphate <-> H(+) + GDP(2-) + alpha-D-mannose 1-phosphate(2-) | intracellular | 2.7.7.22 | PFDG_03964 | -
MNXR5200_i: UTP:N-acetyl-alpha-D-glucosamine-1-phosphate uridylyltransferase | H(+) + diphosphate(3-) + UDP-N-acetyl-alpha-D-glucosamine(2-) <-> H(+) + UTP (3-) + N-acetyl-alpha-D-glucosamine 1-phosphate(2-) | intracellular | 2.7.7.23 | PFDG_02718 | -
MNXR377_i: N-Acetyl-D-glucosamine 1-phosphate 1,6-phosphomutase | N-acetyl-D-glucosamine 6-phosphate <-> N-acetyl-alpha-D-glucosamine 1-phosphate(2-) | intracellular | 5.4.2.3 | PFDG_01162 | -
MNXR35757_i: alpha-D-Glucose 6-phosphate ketol-isomerase | beta-D-fructofuranose 6-phosphate(2-) <-> alpha-D-glucose 6-phosphate(2-) | intracellular | 5.3.1.9 | PFDG_01566 | -
MNXR34277_i: alpha-D-Glucose 1-phosphate 1,6-phosphomutase | alpha-D-glucose 6-phosphate(2-) <-> alpha-D-glucose 1-phosphate(2-) | intracellular | 5.4.2.10, 5.4.2.2, 5.4.2.5, 5.4.2.6, 5.4.2.8 | PFDG_03764 | -
MNXR14890_i: ATP:alpha-D-glucose 6-phosphotransferase | H(+) + alpha-D-glucose 6-phosphate(2-) + ADP <-> ATP + alpha-D-glucose | intracellular | 2.7.1.1, 2.7.1.2 | PFDG_04244 | -
MNXR14977_i: Polyphosphate:D-glucose 6-phosphotransferase | an oligophosphate + alpha-D-glucose <-> an oligophosphate + alpha-D-glucose 6-phosphate(2-) | intracellular | 2.7.1.63 | PFDG_04244 | -
MNXR35952_i: ATP:D-fructose 6-phosphotransferase | H(+) + ADP + beta-D-fructofuranose 6-phosphate(2-) <-> beta-D-fructofuranose + ATP | intracellular | 2.7.1.1, 2.7.1.4 | PFDG_04244 | -
MNXR37162_i: L-glutamine:D-fructose-6-phosphate isomerase (deaminating) | L-glutamine zwitterion + beta-D-fructofuranose 6-phosphate(2-) <-> 2-ammonio-2-deoxy-D-glucopyranose 6-phosphate(1-) + L-glutamate | intracellular | 2.6.1.16 | PFDG_00688 | -
MNXR2948_i: ATP:D-glucosamine 6-phosphotransferase | H(+) + 2-ammonio-2-deoxy-D-glucopyranose 6-phosphate(1-) + ADP <-> ATP + 2-ammonio-2-deoxy-D-glucopyranose | intracellular | 2.7.1.1, 2.7.1.59, 2.7.1.8 | PFDG_04244 | -
MNXR37125_i: D-glucosamine-6-phosphate aminohydrolase (ketol isomerizing) | H2O + 2-ammonio-2-deoxy-D-glucopyranose 6-phosphate(1-) <-> NH4(+) + beta-D-fructofuranose 6-phosphate(2-) | intracellular | 3.5.99.6 | PFDG_00688 | -
MNXR35709_i: [1,4-(N-Acetyl-beta-D-glucosaminyl)]n glycanohydrolase | H2O + chitin <-> N-acetyl-D-glucosaminide + chitin | intracellular | 3.2.1.14 | PFDG_04294 | -
MNXR35573_i: D-Mannitol:NAD+ 2-oxidoreductase | H2O + chitin <-> N-acetyl-D-glucosamine + chitin | intracellular | 3.2.1.14 | PFDG_04294 | -

Genes: PFDG_01566, PFDG_03764, PFDG_04244, PFDG_03390, PFDG_03964, PFDG_00688, PFDG_01162, PFDG_02718, PFDG_04294